# Lysine biosynthesis - Sinorhizobium meliloti BL225C
KEGG pathway smq00300
Organism: Sinorhizobium meliloti BL225C (Prokaryotes > Bacteria > Alphaproteobacteria > Sinorhizobium)
Genes are placed on KEGG's reference pathway by orthology. The organism may not use every step.
Only part of this genome's gene assignments is listed here.
Class: Metabolism > Amino acid metabolism

## Reactions
  L-Aspartate 4-semialdehyde => (2S,4S)-4-Hydroxy-2,3,4,5-tetrahydrodipicolinate. L-Aspartate 4-semialdehyde + Pyruvate <=> (2S,4S)-4-Hydroxy-2,3,4,5-tetrahydrodipicolinate + H2O (R10147, EC 4.3.3.7). Catalysed by 4-hydroxy-tetrahydrodipicolinate synthase: SinmeB_4524.
  LL-2,6-Diaminoheptanedioate <=> meso-2,6-Diaminoheptanedioate (R02735, EC 5.1.1.7). Catalysed by diaminopimelate epimerase: SinmeB_3011.
  meso-2,6-Diaminoheptanedioate => L-Lysine. meso-2,6-Diaminoheptanedioate <=> L-Lysine + CO2 (R00451, EC 4.1.1.20). Catalysed by diaminopimelate decarboxylase: SinmeB_2480.
  N-Succinyl-2-L-amino-6-oxoheptanedioate <=> N-Succinyl-LL-2,6-diaminoheptanedioate. N-Succinyl-LL-2,6-diaminoheptanedioate + 2-Oxoglutarate <=> N-Succinyl-2-L-amino-6-oxoheptanedioate + L-Glutamate (R04475, EC 2.6.1.17). Catalysed by acetylornithine/N-succinyldiaminopimelate aminotransferase: SinmeB_0137.

## Modules complete in this genome
  Lysine biosynthesis, succinyl-DAP pathway, aspartate => lysine (M00016)
